Selenocompound metabolism in Azoarcus sp. (strain BH72)
Subsystem of Path2Models BMID000000140289, a genome-scale metabolic model of Azoarcus sp. (strain BH72). It holds 10 reactions and 13 genes.
The model assigns no subsystems; reactions are grouped by the KEGG pathway of their KEGG reaction, so a group may be only a fragment of its pathway. Arrows are two-way because the pipeline did not curate directions.

reaction | equation | compartment | EC | gene rule | PMID
MNXR15372_i: Hydrogen selenide:NADP+ oxidoreductase | 2 H(+) + 3 H2O + 3 NADP(+) + hydrogen selenide <-> 5 H(+) + selenous acid + 3 NADPH | intracellular | 1.8.1.2, 1.8.1.9 | azo0452 or azo1363 or azo1635 or azo2490 or azo3700 | -
MNXR4805_i: ATP:selenide, water phosphotransferase | H2O + ATP + hydrogen selenide <-> H(+) + selenophosphate + AMP + phosphate | intracellular | 2.7.9.3 | azo1665 or MetaCyc_GCO7_1911_MONOMER | -
MNXR55909_i: selenophosphate:L-seryl-tRNASec selenium transferase | H(+) + phosphate + L-selenocysteinyl-tRNA(Sec) <-> selenophosphate + L-seryl-tRNA(Sec) | intracellular | 2.9.1.1 | - | -
MNXR57189_i: L-selenocysteine selenide-lyase (L-alanine-forming) | H(+) + L-alanine zwitterion + an oxidized electron acceptor + hydrogen selenide <-> AH2 + L-selenocysteine zwitterion | intracellular | 4.4.1.16 | azo0369 | -
MNXR55908_i: ATP:selenate adenylyltransferase | 2 H(+) + selenic acid + ATP <-> 2 H(+) + diphosphate(3-) + adenosine 5'-phosphoselenate | intracellular | 2.7.7.4 | azo0428 or azo0429 | -
MNXR59708_i: Selenomethionine:tRNAMet ligase (AMP-forming) | diphosphate(3-) + AMP + Sem-tRNA(Met) <-> L-selenomethionine + ATP + tRNA(Met) | intracellular | 6.1.1.10 | azo3203 | -
MNXR61122_i: 5-methyltetrahydropteroyltri-L-glutamate:L-selenohomocysteine Se-methyltransferase | 5 H(+) + L-selenomethionine + tetrahydropteroyltri-L-glutamate(4-) <-> 5 H(+) + selenohomocysteine + 5-methyltetrahydropteroyltri-L-glutamate(4-) | intracellular | 2.1.1.13, 2.1.1.14 | azo3726 | -
MNXR15847_i: Selenocystathionine L-homocysteine-lyase (deaminating) | 2 H(+) + NH4(+) + pyruvate + selenohomocysteine <-> 2 H(+) + L-selenocystathionine + H2O | intracellular | 4.4.1.8 | azo3380 | -
MNXR61123_i: Se-methyl-L-selenocysteine methaneselenol-lyase (deaminating; pyruvate-forming) | H2O + Se-methyl-L-selenocysteine zwitterion <-> NH4(+) + pyruvate + methylselenol | intracellular | 4.4.1.16 | azo0369 | -
MNXR61128_i: methaneselenol:NADP+ oxidoreductase | 2 H2O + 2 NADP(+) + methylselenol <-> 2 H(+) + Methylselenic acid + 2 NADPH | intracellular | 1.8.1.9 | azo0452 or azo1363 or azo1635 or azo2490 or azo3700 | -